SRR9275248.asm1 (Gibbons-Lab/2021_microbiome_course_data): Murein Recycling
Organism: an organism or community that the file does not name
22 reactions and 10 genes.
The model file names no subsystems; reactions are grouped by the subsystem or pathway that their identifiers have in BiGG, VMH, KEGG or MetaCyc, so a group may be only a fragment of its pathway.

reaction | equation | compartment | EC | gene rule | PMID
D-alanine-D-alanine dipeptidase | D-Alanyl-D-alanine + H2O -> 2 D-Alanine | cytosol | 3.4.13.22 | k141_17_28 | -
L-alanyl-gamma-L-glutamate peptidase | L-alanine-L-glutamate + H2O -> L-Alanine + L-Glutamate | cytosol | 3.4.13.18 | - | -
Murein D,D-endopeptidase (murein3px4p) (periplasm) | H2O + Two disacharide linked murein units, tripeptide crosslinked tetrapeptide (A2pm->D-ala) (middle of chain) -> Two linked disacharide tetrapeptide and tripeptide murein units (uncrosslinked, middle of chain) | periplasm | - | - | -
Murein lytic transglycosylase (murein4p3p) (periplasm) | Two linked disacharide tetrapeptide and tripeptide murein units (uncrosslinked, middle of chain) -> N-Acetyl-D-glucosamine(anhydrous)N-Acetylmuramyl-tripeptide + N-Acetyl-D-glucosamine(anhydrous)N-Acetylmuramyl-tetrapeptide | periplasm | - | - | -
N-Acetyl-D-glucosamine(anhydrous)N-Acetylmuramyl-tripeptide amidase (periplasm) | N-Acetyl-D-glucosamine(anhydrous)N-Acetylmuramyl-tripeptide + H2O -> L-alanine-D-glutamate-meso-2,6-diaminoheptanedioate + N-Acetyl-D-glucosamine(anhydrous)N-Acetylmuramic acid | periplasm | - | - | -
Tripeptide (LalaDgluMdap) transport via ABC system (periplasm) | L-alanine-D-glutamate-meso-2,6-diaminoheptanedioate [periplasm] + ATP [cytosol] + H2O [cytosol] -> L-alanine-D-glutamate-meso-2,6-diaminoheptanedioate [cytosol] + ADP [cytosol] + H+ [cytosol] + Phosphate [cytosol] | several | - | k141_28_170 or (k141_28_170 and k141_28_213) or (k141_28_170 and k141_31_5) or (k141_28_172 and k141_28_211) or (k141_28_170 and k141_31_2 and k141_31_5) | -
UDP-N-acetylmuramate:L-alanyl-gamma-D-glutamyl-meso-diaminopimelate ligase | L-alanine-D-glutamate-meso-2,6-diaminoheptanedioate + ATP + UDP-N-acetylmuramate -> ADP + H+ + Phosphate + UDP-N-acetylmuramoyl-L-alanyl-D-gamma-glutamyl-meso-2,6-diaminopimelate | cytosol | - | k141_28_225 | -
GlcNAc-anhMurNAc transport in via proton symport (periplasm) | N-Acetyl-D-glucosamine(anhydrous)N-Acetylmuramic acid [periplasm] + H+ [periplasm] -> N-Acetyl-D-glucosamine(anhydrous)N-Acetylmuramic acid [cytosol] + H+ [cytosol] | several | - | - | -
N-Acetyl-D-glucosamine(anhydrous)N-Acetylmuramyl beta -1,4-N-acetylglucosaminidase | N-Acetyl-D-glucosamine(anhydrous)N-Acetylmuramic acid + H2O -> N-Acetyl-D-glucosamine + 1,6-anhydrous-N-Acetylmuramate | cytosol | - | k141_28_87 | -
N-acetylglucosamine kinase | N-Acetyl-D-glucosamine + ATP -> N-Acetyl-D-glucosamine 6-phosphate + ADP + H+ | cytosol | 2.7.1.59 | k141_31_68 | -
1,6-anhydrous-N-Acetylmuramate kinase | 1,6-anhydrous-N-Acetylmuramate + ATP + H2O -> N-acetylmuramate 6-phosphate + ADP + H+ | cytosol | - | - | -
GlcNAc-anhMurNAc tripeptide transport in via proton symport (periplasm) | N-Acetyl-D-glucosamine(anhydrous)N-Acetylmuramyl-tripeptide [periplasm] + H+ [periplasm] -> N-Acetyl-D-glucosamine(anhydrous)N-Acetylmuramyl-tripeptide [cytosol] + H+ [cytosol] | several | - | - | -
N-Acetyl-D-glucosamine(anhydrous)N-Acetylmuramyl-tripeptide beta -1,4-N-acetylglucosaminidase | N-Acetyl-D-glucosamine(anhydrous)N-Acetylmuramyl-tripeptide + H2O -> N-Acetyl-D-glucosamine + 1,6-anhydrous-N-Acetylmuramyl-tripeptide | cytosol | - | k141_28_87 | -
Anhydrous-N-Acetylmuramyl-tripeptide amidase | 1,6-anhydrous-N-Acetylmuramyl-tripeptide + H2O -> L-alanine-D-glutamate-meso-2,6-diaminoheptanedioate + 1,6-anhydrous-N-Acetylmuramate | cytosol | - | - | -
N-Acetyl-D-glucosamine(anhydrous)N-Acetylmuramyl-tetrapeptide amidase (periplasm) | N-Acetyl-D-glucosamine(anhydrous)N-Acetylmuramyl-tetrapeptide + H2O -> L-alanine-D-glutamate-meso-2,6-diaminoheptanedioate-D-alanine + N-Acetyl-D-glucosamine(anhydrous)N-Acetylmuramic acid | periplasm | - | - | -
Tetrapeptide (LalaDgluMdapDala) transport via ABC system (periplasm) | L-alanine-D-glutamate-meso-2,6-diaminoheptanedioate-D-alanine [periplasm] + ATP [cytosol] + H2O [cytosol] -> L-alanine-D-glutamate-meso-2,6-diaminoheptanedioate-D-alanine [cytosol] + ADP [cytosol] + H+ [cytosol] + Phosphate [cytosol] | several | - | k141_28_170 or (k141_28_170 and k141_28_213) or (k141_28_170 and k141_31_5) or (k141_28_172 and k141_28_211) or (k141_28_170 and k141_31_2 and k141_31_5) | -
UDP-N-acetylmuramate:L-alanyl-gamma-D-glutamyl-meso-diaminopimelate-D-alanine ligase | L-alanine-D-glutamate-meso-2,6-diaminoheptanedioate-D-alanine + ATP + UDP-N-acetylmuramate -> ADP + H+ + Phosphate + UDP-N-acetylmuramoyl-L-alanyl-D-gamma-glutamyl-meso-2,6-diaminopimelate-D-alanine | cytosol | - | k141_28_225 | -
UDP-N-acetylmuramoyl-L-alanyl-D-gamma-glutamyl-meso-2,6-diaminopimelate-D-alanine L,D-carboxypeptidase | H2O + UDP-N-acetylmuramoyl-L-alanyl-D-gamma-glutamyl-meso-2,6-diaminopimelate-D-alanine -> D-Alanine + UDP-N-acetylmuramoyl-L-alanyl-D-gamma-glutamyl-meso-2,6-diaminopimelate | cytosol | - | - | -
GlcNAc-anhMurNAc tetrapeptide transport in via proton symport (periplasm) | N-Acetyl-D-glucosamine(anhydrous)N-Acetylmuramyl-tetrapeptide [periplasm] + H+ [periplasm] -> N-Acetyl-D-glucosamine(anhydrous)N-Acetylmuramyl-tetrapeptide [cytosol] + H+ [cytosol] | several | - | - | -
N-Acetyl-D-glucosamine(anhydrous)N-Acetylmuramyl-tetrapeptide beta -1,4-N-acetylglucosaminidase | N-Acetyl-D-glucosamine(anhydrous)N-Acetylmuramyl-tetrapeptide + H2O -> N-Acetyl-D-glucosamine + 1,6-anhydrous-N-Acetylmuramyl-tetrapeptide | cytosol | - | k141_28_87 | -
Anhydrous-N-Acetylmuramyl-tetrapeptide amidase | 1,6-anhydrous-N-Acetylmuramyl-tetrapeptide + H2O -> L-alanine-D-glutamate-meso-2,6-diaminoheptanedioate-D-alanine + 1,6-anhydrous-N-Acetylmuramate | cytosol | - | - | -
Murein L,D-endopeptidase (murein5px3p) (periplasm) | H2O + Two disacharide linked murein units, pentapeptide corsslinked tripeptide (A2pm->A2pm) (middle of chain) -> Two linked disacharide pentapeptide and tripeptide murein units (uncrosslinked, middle of chain) | periplasm | - | - | -